A KEGG organism pathway
Organism: Streptomyces xiamenensis (Prokaryotes > Bacteria > Actinomycetota > Streptomyces)
Genes are placed on KEGG's reference pathway by orthology. The organism may not use every step.

## Reaction sequence 1 (genes listed for only part of it)
(1) Palmitoyl-CoA => trans-Hexadec-2-enoyl-CoA. Palmitoyl-CoA + FAD <=> trans-Hexadec-2-enoyl-CoA + FADH2 (R01279, EC 1.3.3.6). Catalysed by acyl-CoA oxidase: SXIM_48620.
(2) trans-Hexadec-2-enoyl-CoA <=> (S)-3-Hydroxyhexadecanoyl-CoA. (S)-3-Hydroxyhexadecanoyl-CoA <=> trans-Hexadec-2-enoyl-CoA + H2O (R04738, EC 4.2.1.17). Catalysed by enoyl-CoA hydratase: SXIM_42670.
(3) (S)-3-Hydroxyhexadecanoyl-CoA <=> 3-Oxopalmitoyl-CoA. Reaction R04737. No gene is listed for this step.
(4) 3-Oxopalmitoyl-CoA <=> Tetradecanoyl-CoA + Acetyl-CoA. Tetradecanoyl-CoA + Acetyl-CoA <=> CoA + 3-Oxopalmitoyl-CoA (R03991, EC 2.3.1.16). Catalysed by acetyl-CoA acyltransferase: SXIM_46510.
(5) Tetradecanoyl-CoA => trans-Tetradec-2-enoyl-CoA. Tetradecanoyl-CoA + FAD <=> trans-Tetradec-2-enoyl-CoA + FADH2 (R03990, EC 1.3.3.6). Catalysed by acyl-CoA oxidase: SXIM_48620.
(6) trans-Tetradec-2-enoyl-CoA <=> (S)-3-Hydroxytetradecanoyl-CoA. (S)-3-Hydroxytetradecanoyl-CoA <=> trans-Tetradec-2-enoyl-CoA + H2O (R04740, EC 4.2.1.17). Catalysed by enoyl-CoA hydratase: SXIM_42670.
(7) (S)-3-Hydroxytetradecanoyl-CoA <=> 3-Oxotetradecanoyl-CoA. Reaction R04739. No gene is listed for this step.
(8) 3-Oxotetradecanoyl-CoA <=> Lauroyl-CoA + Acetyl-CoA. Lauroyl-CoA + Acetyl-CoA <=> CoA + 3-Oxotetradecanoyl-CoA (R03858, EC 2.3.1.16). Catalysed by acetyl-CoA acyltransferase: SXIM_46510.
(9) Lauroyl-CoA => 2-trans-Dodecenoyl-CoA. Lauroyl-CoA + FAD <=> 2-trans-Dodecenoyl-CoA + FADH2 (R03857, EC 1.3.3.6). Catalysed by acyl-CoA oxidase: SXIM_48620.
(10) 2-trans-Dodecenoyl-CoA <=> (S)-3-Hydroxydodecanoyl-CoA. (S)-3-Hydroxydodecanoyl-CoA <=> 2-trans-Dodecenoyl-CoA + H2O (R04170, EC 4.2.1.17). Catalysed by enoyl-CoA hydratase: SXIM_42670.
(11) (S)-3-Hydroxydodecanoyl-CoA <=> 3-Oxododecanoyl-CoA. Reaction R04741. No gene is listed for this step.
(12) 3-Oxododecanoyl-CoA <=> Decanoyl-CoA + Acetyl-CoA. Decanoyl-CoA + Acetyl-CoA <=> CoA + 3-Oxododecanoyl-CoA (R04742, EC 2.3.1.16). Catalysed by acetyl-CoA acyltransferase: SXIM_46510.
(13) Decanoyl-CoA => trans-Dec-2-enoyl-CoA. Decanoyl-CoA + FAD <=> trans-Dec-2-enoyl-CoA + FADH2 (R04754, EC 1.3.3.6). Catalysed by acyl-CoA oxidase: SXIM_48620.
(14) trans-Dec-2-enoyl-CoA <=> (S)-Hydroxydecanoyl-CoA. (S)-Hydroxydecanoyl-CoA <=> trans-Dec-2-enoyl-CoA + H2O (R04744, EC 4.2.1.17). Catalysed by enoyl-CoA hydratase: SXIM_42670.
(15) (S)-Hydroxydecanoyl-CoA <=> 3-Oxodecanoyl-CoA. Reaction R04743. No gene is listed for this step.
(16) 3-Oxodecanoyl-CoA <=> Octanoyl-CoA + Acetyl-CoA. Octanoyl-CoA + Acetyl-CoA <=> CoA + 3-Oxodecanoyl-CoA (R03778, EC 2.3.1.16). Catalysed by acetyl-CoA acyltransferase: SXIM_46510.
(17) Octanoyl-CoA => trans-Oct-2-enoyl-CoA. Octanoyl-CoA + FAD <=> trans-Oct-2-enoyl-CoA + FADH2 (R03777, EC 1.3.3.6). Catalysed by acyl-CoA oxidase: SXIM_48620.
(18) trans-Oct-2-enoyl-CoA <=> (S)-3-Hydroxyoctanoyl-CoA. (S)-3-Hydroxyoctanoyl-CoA <=> trans-Oct-2-enoyl-CoA + H2O (R04746, EC 4.2.1.17). Catalysed by enoyl-CoA hydratase: SXIM_42670.
(19) (S)-3-Hydroxyoctanoyl-CoA <=> 3-Oxooctanoyl-CoA. Reaction R04745. No gene is listed for this step.
(20) 3-Oxooctanoyl-CoA <=> Hexanoyl-CoA + Acetyl-CoA. Hexanoyl-CoA + Acetyl-CoA <=> CoA + 3-Oxooctanoyl-CoA (R04747, EC 2.3.1.16). Catalysed by acetyl-CoA acyltransferase: SXIM_46510.
(21) Hexanoyl-CoA => trans-Hex-2-enoyl-CoA. Hexanoyl-CoA + FAD <=> trans-Hex-2-enoyl-CoA + FADH2 (R04751, EC 1.3.3.6). Catalysed by acyl-CoA oxidase: SXIM_48620.
(22) trans-Hex-2-enoyl-CoA <=> (S)-Hydroxyhexanoyl-CoA. (S)-Hydroxyhexanoyl-CoA <=> trans-Hex-2-enoyl-CoA + H2O (R04749, EC 4.2.1.17). Catalysed by enoyl-CoA hydratase: SXIM_42670.
(23) (S)-Hydroxyhexanoyl-CoA <=> 3-Oxohexanoyl-CoA. Reaction R04748. No gene is listed for this step.
(24) 3-Oxohexanoyl-CoA <=> Butanoyl-CoA + Acetyl-CoA. Acetyl-CoA + Butanoyl-CoA <=> CoA + 3-Oxohexanoyl-CoA (R01177, EC 2.3.1.16, 2.3.1.9). Catalysed by acetyl-CoA C-acetyltransferase: SXIM_18670, SXIM_41850; acetyl-CoA acyltransferase: SXIM_46510.
(25) Butanoyl-CoA <=> Crotonoyl-CoA. Butanoyl-CoA + FAD <=> FADH2 + Crotonoyl-CoA (R01175, EC 1.3.3.6). Catalysed by acyl-CoA oxidase: SXIM_48620.
(26) Crotonoyl-CoA <=> (S)-3-Hydroxybutanoyl-CoA. (S)-3-Hydroxybutanoyl-CoA <=> Crotonoyl-CoA + H2O (R03026, EC 4.2.1.17). Catalysed by enoyl-CoA hydratase: SXIM_42670.
(27) (S)-3-Hydroxybutanoyl-CoA <=> Acetoacetyl-CoA. Reaction R01975. No gene is listed for this step.
(28) Acetoacetyl-CoA <=> Acetyl-CoA. 2 Acetyl-CoA <=> CoA + Acetoacetyl-CoA (R00238, EC 2.3.1.16, 2.3.1.9). Catalysed by acetyl-CoA C-acetyltransferase: SXIM_18670, SXIM_41850; acetyl-CoA acyltransferase: SXIM_46510.

## Reaction sequence 2 (genes listed for only part of it)
(1) Acetyl-CoA => Malonyl-CoA. ATP + Acetyl-CoA + HCO3- <=> ADP + Orthophosphate + Malonyl-CoA (R00742, EC 6.4.1.2). Catalysed by acetyl-CoA/propionyl-CoA/long-chain acyl-CoA carboxylase, biotin carboxylase, biotin carboxyl carrier protein: SXIM_35230.
(2) Malonyl-CoA => Malonyl-[acyl-carrier protein]. Malonyl-CoA + Acyl-carrier protein <=> CoA + Malonyl-[acyl-carrier protein] (R01626, EC 2.3.1.39). Catalysed by [acyl-carrier-protein] S-malonyltransferase: SXIM_13090.
(3) From the substrate of step 1: Acetyl-CoA => Acetyl-[acyl-carrier protein]. Reaction R01624. No gene is listed for this step.
(4) Acetyl-[acyl-carrier protein] + Malonyl-[acyl-carrier protein] => Acetoacetyl-[acp]. Acetyl-[acyl-carrier protein] + Malonyl-[acyl-carrier protein] <=> Acetoacetyl-[acp] + CO2 + Acyl-carrier protein (R04355, EC 2.3.1.179). Catalysed by 3-oxoacyl-[acyl-carrier-protein] synthase II: SXIM_13120, SXIM_24730, SXIM_30440.
  Alternative to steps 3-4: Acetyl-CoA + Malonyl-[acyl-carrier protein] => Acetoacetyl-[acp]. Acetyl-CoA + Malonyl-[acyl-carrier protein] <=> Acetoacetyl-[acp] + CoA + CO2 (R10707, EC 2.3.1.180). Catalysed by 3-oxoacyl-[acyl-carrier-protein] synthase III: SXIM_13100, SXIM_16550, SXIM_16600.

## Further reactions
  Acetoacetyl-[acp] => (3R)-3-Hydroxybutanoyl-[acyl-carrier protein]. (3R)-3-Hydroxybutanoyl-[acyl-carrier protein] + NADP+ <=> Acetoacetyl-[acp] + NADPH + H+ (R04533, EC 1.1.1.100). Catalysed by 3-oxoacyl-[acyl-carrier protein] reductase: SXIM_02400, SXIM_08050, SXIM_26480, SXIM_30870, SXIM_40100, SXIM_52830, SXIM_53010.
  Butyryl-[acp] + Malonyl-[acyl-carrier protein] => 3-Oxohexanoyl-[acp]. Butyryl-[acp] + Malonyl-[acyl-carrier protein] <=> 3-Oxohexanoyl-[acp] + CO2 + Acyl-carrier protein (R04952, EC 2.3.1.179). Catalysed by 3-oxoacyl-[acyl-carrier-protein] synthase II: SXIM_13120, SXIM_24730, SXIM_30440.
  3-Oxohexanoyl-[acp] => (3R)-3-Hydroxyhexanoyl-[acyl-carrier protein]. (3R)-3-Hydroxyhexanoyl-[acyl-carrier protein] + NADP+ <=> 3-Oxohexanoyl-[acp] + NADPH + H+ (R04953, EC 1.1.1.100). Catalysed by 3-oxoacyl-[acyl-carrier protein] reductase: SXIM_02400, SXIM_08050, SXIM_26480, SXIM_30870, SXIM_40100, SXIM_52830, SXIM_53010.
  Hexanoyl-[acp] + Malonyl-[acyl-carrier protein] => 3-Oxooctanoyl-[acp]. Hexanoyl-[acp] + Malonyl-[acyl-carrier protein] <=> 3-Oxooctanoyl-[acp] + CO2 + Acyl-carrier protein (R04957, EC 2.3.1.179). Catalysed by 3-oxoacyl-[acyl-carrier-protein] synthase II: SXIM_13120, SXIM_24730, SXIM_30440.
  3-Oxooctanoyl-[acp] => (3R)-3-Hydroxyoctanoyl-[acyl-carrier protein]. (3R)-3-Hydroxyoctanoyl-[acyl-carrier protein] + NADP+ <=> 3-Oxooctanoyl-[acp] + NADPH + H+ (R04536, EC 1.1.1.100). Catalysed by 3-oxoacyl-[acyl-carrier protein] reductase: SXIM_02400, SXIM_08050, SXIM_26480, SXIM_30870, SXIM_40100, SXIM_52830, SXIM_53010.
  Octanoyl-[acp] + Malonyl-[acyl-carrier protein] => 3-Oxodecanoyl-[acp]. Octanoyl-[acp] + Malonyl-[acyl-carrier protein] <=> 3-Oxodecanoyl-[acp] + CO2 + Acyl-carrier protein (R04960, EC 2.3.1.179). Catalysed by 3-oxoacyl-[acyl-carrier-protein] synthase II: SXIM_13120, SXIM_24730, SXIM_30440.
  3-Oxodecanoyl-[acp] => (3R)-3-Hydroxydecanoyl-[acyl-carrier protein]. (3R)-3-Hydroxydecanoyl-[acyl-carrier protein] + NADP+ <=> 3-Oxodecanoyl-[acp] + NADPH (R04534, EC 1.1.1.100). Catalysed by 3-oxoacyl-[acyl-carrier protein] reductase: SXIM_02400, SXIM_08050, SXIM_26480, SXIM_30870, SXIM_40100, SXIM_52830, SXIM_53010.
  Decanoyl-[acp] + Malonyl-[acyl-carrier protein] => 3-Oxododecanoyl-[acp]. Decanoyl-[acp] + Malonyl-[acyl-carrier protein] <=> 3-Oxododecanoyl-[acp] + CO2 + Acyl-carrier protein (R04963, EC 2.3.1.179). Catalysed by 3-oxoacyl-[acyl-carrier-protein] synthase II: SXIM_13120, SXIM_24730, SXIM_30440.
  3-Oxododecanoyl-[acp] => (3R)-3-Hydroxydodecanoyl-[acyl-carrier protein]. (3R)-3-Hydroxydodecanoyl-[acyl-carrier protein] + NADP+ <=> 3-Oxododecanoyl-[acp] + NADPH + H+ (R04964, EC 1.1.1.100). Catalysed by 3-oxoacyl-[acyl-carrier protein] reductase: SXIM_02400, SXIM_08050, SXIM_26480, SXIM_30870, SXIM_40100, SXIM_52830, SXIM_53010.
  Dodecanoyl-[acyl-carrier protein] + Malonyl-[acyl-carrier protein] => 3-Oxotetradecanoyl-[acp]. Dodecanoyl-[acyl-carrier protein] + Malonyl-[acyl-carrier protein] <=> 3-Oxotetradecanoyl-[acp] + CO2 + Acyl-carrier protein (R04726, EC 2.3.1.179). Catalysed by 3-oxoacyl-[acyl-carrier-protein] synthase II: SXIM_13120, SXIM_24730, SXIM_30440.
  3-Oxotetradecanoyl-[acp] => (3R)-3-Hydroxytetradecanoyl-[acyl-carrier protein]. (3R)-3-Hydroxytetradecanoyl-[acyl-carrier protein] + NADP+ <=> 3-Oxotetradecanoyl-[acp] + NADPH + H+ (R04566, EC 1.1.1.100). Catalysed by 3-oxoacyl-[acyl-carrier protein] reductase: SXIM_02400, SXIM_08050, SXIM_26480, SXIM_30870, SXIM_40100, SXIM_52830, SXIM_53010.
  Tetradecanoyl-[acp] + Malonyl-[acyl-carrier protein] => 3-Oxohexadecanoyl-[acp]. Tetradecanoyl-[acp] + Malonyl-[acyl-carrier protein] <=> 3-Oxohexadecanoyl-[acp] + CO2 + Acyl-carrier protein (R04968, EC 2.3.1.179). Catalysed by 3-oxoacyl-[acyl-carrier-protein] synthase II: SXIM_13120, SXIM_24730, SXIM_30440.
  3-Oxohexadecanoyl-[acp] => (3R)-3-Hydroxypalmitoyl-[acyl-carrier protein]. (3R)-3-Hydroxypalmitoyl-[acyl-carrier protein] + NADP+ <=> 3-Oxohexadecanoyl-[acp] + NADPH + H+ (R04543, EC 1.1.1.100). Catalysed by 3-oxoacyl-[acyl-carrier protein] reductase: SXIM_02400, SXIM_08050, SXIM_26480, SXIM_30870, SXIM_40100, SXIM_52830, SXIM_53010.
  (6Z,9Z,12Z,15Z,18Z,21Z)-Tetracosahexaenoyl-CoA => (2E,6Z,9Z,12Z,15Z,18Z,21Z)-Tetracosaheptaenoyl-CoA. (6Z,9Z,12Z,15Z,18Z,21Z)-Tetracosahexaenoyl-CoA + Oxygen <=> (2E,6Z,9Z,12Z,15Z,18Z,21Z)-Tetracosaheptaenoyl-CoA + Hydrogen peroxide (R07934, EC 1.3.3.6). Catalysed by acyl-CoA oxidase: SXIM_48620.
  (6Z,9Z,12Z,15Z,18Z)-Tetracosapentaenoyl-CoA => (2E,6Z,9Z,12Z,15Z,18Z)-Tetracosahexaenoyl-CoA. (6Z,9Z,12Z,15Z,18Z)-Tetracosapentaenoyl-CoA + Oxygen <=> (2E,6Z,9Z,12Z,15Z,18Z)-Tetracosahexaenoyl-CoA + Hydrogen peroxide (R07950, EC 1.3.3.6). Catalysed by acyl-CoA oxidase: SXIM_48620.
  Hexadecanoic acid => Palmitoyl-CoA. ATP + Hexadecanoic acid + CoA <=> AMP + Palmitoyl-CoA + Diphosphate (R01280, EC 6.2.1.3). Catalysed by long-chain-fatty-acid---CoA ligase: SXIM_15010, SXIM_22170, SXIM_30460, SXIM_48740.
  Hexadecanoyl-[acp] => 3-Oxostearoyl-[acp]. Hexadecanoyl-[acp] + Malonyl-[acyl-carrier protein] <=> 3-Oxostearoyl-[acp] + Acyl-carrier protein + CO2 (R07762, EC 2.3.1.179). Catalysed by 3-oxoacyl-[acyl-carrier-protein] synthase II: SXIM_13120, SXIM_24730, SXIM_30440.
  3-Oxostearoyl-[acp] => (3R)-3-Hydroxyoctadecanoyl-[acyl-carrier protein]. 3-Oxostearoyl-[acp] + NADPH + H+ <=> (3R)-3-Hydroxyoctadecanoyl-[acyl-carrier protein] + NADP+ (R07763, EC 1.1.1.100). Catalysed by 3-oxoacyl-[acyl-carrier protein] reductase: SXIM_02400, SXIM_08050, SXIM_26480, SXIM_30870, SXIM_40100, SXIM_52830, SXIM_53010.
  Links Octadecanoyl-[acyl-carrier protein] and Oleoyl-[acyl-carrier protein]. Octadecanoyl-[acyl-carrier protein] + 2 Reduced ferredoxin + Oxygen + 2 H+ <=> Oleoyl-[acyl-carrier protein] + 2 Oxidized ferredoxin + 2 H2O (R03370, EC 1.14.19.2). Catalysed by acyl-[acyl-carrier protein] desaturase: SXIM_50320.
  Links Stearoyl-CoA and Oleoyl-CoA. Stearoyl-CoA + 2 Ferrocytochrome b5 + Oxygen + 2 H+ <=> Oleoyl-CoA + 2 Ferricytochrome b5 + 2 H2O (R02222, EC 1.14.19.1). Catalysed by stearoyl-CoA desaturase (Delta-9 desaturase): SXIM_16470, SXIM_19210.

The pathway described above: Fatty acid metabolism - Streptomyces xiamenensis
KEGG pathway sxi01212
Class: Pathway map

## Modules complete in this genome
  beta-Oxidation, acyl-CoA synthesis (M00086)
